Cardiolipin Biosynthesis CL(14:0/i-14:0/15:0/i-20:0) (PW204664)

Organism: Homo sapiens
Category: Metabolic

Description:
Cardiolipin (CL) is an important component of the inner mitochondrial membrane where it constitutes about 20% of the total lipid composition. It is essential for the optimal function of numerous enzymes that are involved in mitochondrial energy metabolism (Wikipedia). Cardiolipin biosynthesis occurs mainly in the mitochondria, but there also exists an alternative synthesis route for CDP-diacylglycerol that takes place in the endoplasmic reticulum. This second route may supplement this pathway. All membrane-localized enzymes are coloured dark green in the image. First, dihydroxyacetone phosphate (or glycerone phosphate) from glycolysis is used by the cytosolic enzyme glycerol-3-phosphate dehydrogenase [NAD(+)] to synthesize sn-glycerol 3-phosphate. Second, the mitochondrial outer membrane enzyme glycerol-3-phosphate acyltransferase esterifies an acyl-group to the sn-1 position of sn-glycerol 3-phosphate to form 1-acyl-sn-glycerol 3-phosphate (lysophosphatidic acid or LPA). Third, the enzyme 1-acyl-sn-glycerol-3-phosphate acyltransferase converts LPA into phosphatidic acid (PA or 1,2-diacyl-sn-glycerol 3-phosphate) by esterifying an acyl-group to the sn-2 position of the glycerol backbone. PA is then transferred to the inner mitochondrial membrane to continue cardiolipin synthesis. Fourth, magnesium-dependent phosphatidate cytidylyltransferase catalyzes the conversion of PA into CDP-diacylglycerol. Fifth, CDP-diacylglycerol--glycerol-3-phosphate 3-phosphatidyltransferase synthesizes phosphatidylglycerophosphate (PGP). Sixth, phosphatidylglycerophosphatase and protein-tyrosine phosphatase dephosphorylates PGP to form phosphatidylglycerol (PG). Last, cardiolipin synthase catalyzes the synthesis of cardiolipin by transferring a phosphatidyl group from a second CDP-diacylglycerol to PG. It requires a divalent metal cation cofactor.

Reactions among these elements:
1. Dihydroxyacetone phosphate + NADH => Glycerol 3-phosphate + NAD; catalyst: Glycerol-3-phosphate dehydrogenase [NAD(+)], cytoplasmic (GPD1)
2. Tetradecanoyl-CoA  + Glycerol 3-phosphate => Coenzyme A + LysoPA(14:0/0:0); catalyst: Glycerol-3-phosphate acyltransferase (GPAM), glycerol-3-phosphate acyltransferase

Proteins:
Glycerol-3-phosphate dehydrogenase [NAD(+)], cytoplasmic (GPD1, P21695); 1-Acyl-sn-glycerol-3-phosphate acyltransferase epsilon (AGPAT5, Q9NUQ2); Phosphatidate cytidylyltransferase 2 (CDS2, O95674); CDP-diacylglycerol--glycerol-3-phosphate 3-phosphatidyltransferase, mitochondrial (PGS1, Q32NB8); Phosphatidylglycerophosphatase and protein-tyrosine phosphatase 1 (PTPMT1, Q8WUK0); Cardiolipin synthase (CRLS1, Q9UJA2); Glycerol-3-phosphate acyltransferase

Genes in the diagram:
GPAM

Metabolites:
Coenzyme A; Cytidine monophosphate; Cytidine triphosphate; Dihydroxyacetone phosphate; Glycerol 3-phosphate; Hydrogen Ion; Isotetradecanoyl-CoA; LysoPA(14:0/0:0); NAD; NADH; PG(16:0/16:0); Phosphate; Pyrophosphate; Tetradecanoyl-CoA ; Water

References:
PMID 16678169, PMID 21173190, PMID 22409430, PMID 18238778, PMID 16460752